A KEGG organism pathway
Organism: Escherichia coli O18:K1:H7 UTI89 (UPEC) (Prokaryotes > Bacteria > Enterobacteria > Escherichia)
Derived from the reference map by orthology, which does not show that the pathway is active here.

[Reaction sequence 1]
1. D-Fructose 6-phosphate => D-Glucosamine 6-phosphate. L-Glutamine + D-Fructose 6-phosphate <=> L-Glutamate + D-Glucosamine 6-phosphate (R00768, EC 2.6.1.16). Catalysed by glutamine---fructose-6-phosphate transaminase (isomerizing): glmS (UTI89_C4281).
2. D-Glucosamine 6-phosphate <=> alpha-D-Glucosamine 1-phosphate. alpha-D-Glucosamine 1-phosphate <=> D-Glucosamine 6-phosphate (R02060, EC 5.4.2.10). Catalysed by phosphoglucosamine mutase: mrsA (UTI89_C3608).
3. alpha-D-Glucosamine 1-phosphate => N-Acetyl-alpha-D-glucosamine 1-phosphate. Acetyl-CoA + alpha-D-Glucosamine 1-phosphate <=> CoA + N-Acetyl-alpha-D-glucosamine 1-phosphate (R05332, EC 2.3.1.157). Catalysed by bifunctional UDP-N-acetylglucosamine pyrophosphorylase / glucosamine-1-phosphate N-acetyltransferase: glmU (UTI89_C4282).
4. N-Acetyl-alpha-D-glucosamine 1-phosphate => UDP-N-acetyl-alpha-D-glucosamine. UTP + N-Acetyl-alpha-D-glucosamine 1-phosphate <=> Diphosphate + UDP-N-acetyl-alpha-D-glucosamine (R00416, EC 2.7.7.23). Catalysed by bifunctional UDP-N-acetylglucosamine pyrophosphorylase / glucosamine-1-phosphate N-acetyltransferase: glmU.
5. UDP-N-acetyl-alpha-D-glucosamine => UDP-N-acetyl-3-(1-carboxyvinyl)-D-glucosamine. Phosphoenolpyruvate + UDP-N-acetyl-alpha-D-glucosamine <=> UDP-N-acetyl-3-(1-carboxyvinyl)-D-glucosamine + Orthophosphate (R00660, EC 2.5.1.7). Catalysed by UDP-N-acetylglucosamine 1-carboxyvinyltransferase: murA (UTI89_C3623).
6. UDP-N-acetyl-3-(1-carboxyvinyl)-D-glucosamine => UDP-N-acetylmuramate. UDP-N-acetylmuramate + NAD+ <=> UDP-N-acetyl-3-(1-carboxyvinyl)-D-glucosamine + NADH + H+ (R03191, EC 1.3.1.98). Catalysed by UDP-N-acetylmuramate dehydrogenase: murB (UTI89_C3804). Alternatively: UDP-N-acetylmuramate + NADP+ <=> UDP-N-acetyl-3-(1-carboxyvinyl)-D-glucosamine + NADPH + H+ (R03192, EC 1.3.1.98). Catalysed by UDP-N-acetylmuramate dehydrogenase: murB.

[Reaction sequence 2]
1. alpha-D-Glucose => alpha-D-Glucose 6-phosphate. ATP + alpha-D-Glucose <=> ADP + alpha-D-Glucose 6-phosphate (R01786, EC 2.7.1.2). Catalysed by glucokinase: glk (UTI89_C2720).
2. alpha-D-Glucose 6-phosphate <=> D-Glucose 1-phosphate. D-Glucose 1-phosphate <=> alpha-D-Glucose 6-phosphate (R00959, EC 5.4.2.2). Catalysed by phosphoglucomutase: pgm (UTI89_C0693).
3. D-Glucose 1-phosphate <=> UDP-glucose. UTP + D-Glucose 1-phosphate <=> Diphosphate + UDP-glucose (R00289, EC 2.7.7.9). Catalysed by UTP--glucose-1-phosphate uridylyltransferase: galU (UTI89_C1432), galF (UTI89_C2314).

[Reaction sequence 3]
1. D-Fructose 6-phosphate <=> D-Mannose 6-phosphate. D-Mannose 6-phosphate <=> D-Fructose 6-phosphate (R00772, EC 5.3.1.8). Catalysed by mannose-6-phosphate isomerase: manA (UTI89_C1801).
2. D-Mannose 6-phosphate <=> D-Mannose 1-phosphate (R01818, EC 5.4.2.8). Catalysed by phosphomannomutase: cpsG (UTI89_C2321).
3. D-Mannose 1-phosphate <=> GDP-mannose. GTP + D-Mannose 1-phosphate <=> Diphosphate + GDP-mannose (R00885, EC 2.7.7.13). Catalysed by mannose-1-phosphate guanylyltransferase: cpsB (UTI89_C2323).

[Reaction sequence 4]
1. alpha-D-Galactose => alpha-D-Galactose 1-phosphate. ATP + alpha-D-Galactose <=> ADP + alpha-D-Galactose 1-phosphate (R01092, EC 2.7.1.6). Catalysed by galactokinase: galK (UTI89_C0754).
2. alpha-D-Galactose 1-phosphate <=> UDP-alpha-D-galactose. UDP-glucose + alpha-D-Galactose 1-phosphate <=> D-Glucose 1-phosphate + UDP-alpha-D-galactose (R00955, EC 2.7.7.12). Catalysed by UDPglucose--hexose-1-phosphate uridylyltransferase: galT (UTI89_C0755).

[Further reactions]
- 1,6-Anhydro-N-acetyl-beta-muramate => N-Acetylmuramic acid 6-phosphate. ATP + 1,6-Anhydro-N-acetyl-beta-muramate + H2O <=> ADP + N-Acetylmuramic acid 6-phosphate (R12755, EC 2.7.1.170). Catalysed by anhydro-N-acetylmuramic acid kinase: ydhH (UTI89_C1831).
- UDP-glucose => UDP-glucuronate. UDP-glucose + H2O + 2 NAD+ <=> UDP-glucuronate + 2 NADH + 2 H+ (R00286, EC 1.1.1.22). Catalysed by UDPglucose 6-dehydrogenase: ugd (UTI89_C2301).
- N-Acetyl-D-glucosamine => N-Acetyl-D-glucosamine 6-phosphate. ATP + N-Acetyl-D-glucosamine <=> ADP + N-Acetyl-D-glucosamine 6-phosphate (R01201, EC 2.7.1.59). Catalysed by N-acetylglucosamine kinase: ycfX (UTI89_C1247).
- UDP-glucose <=> UDP-alpha-D-galactose (R00291, EC 5.1.3.2). Catalysed by UDP-glucose 4-epimerase: UTI89_C0756.
- D-Glucosamine 6-phosphate => D-Fructose 6-phosphate. D-Glucosamine 6-phosphate + H2O <=> D-Fructose 6-phosphate + Ammonia (R00765, EC 3.5.99.6). Catalysed by glucosamine-6-phosphate deaminase: nagB (UTI89_C0672).
- UDP-N-acetyl-alpha-D-glucosamine <=> UDP-N-acetyl-D-mannosamine (R00420, EC 5.1.3.14). Catalysed by UDP-N-acetylglucosamine 2-epimerase (non-hydrolysing): rffE (UTI89_C4342).
- Chitin => N-Acetyl-D-glucosamine. Chitin + H2O <=> N-Acetyl-D-glucosamine + Chitin (R01206, EC 3.2.1.14). Catalysed by bifunctional chitinase/lysozyme: yheB (UTI89_C3793).
- N-Acetyl-D-mannosamine => N-Acetyl-D-mannosamine 6-phosphate. ATP + N-Acetyl-D-mannosamine <=> ADP + N-Acetyl-D-mannosamine 6-phosphate (R02705, EC 2.7.1.60). Catalysed by N-acylmannosamine kinase: UTI89_C3652.
- N-Acetyl-D-mannosamine 6-phosphate <=> N-Acetyl-D-glucosamine 6-phosphate. N-Acetyl-D-glucosamine 6-phosphate <=> N-Acetyl-D-mannosamine 6-phosphate (R02087, EC 5.1.3.9). Catalysed by N-acylglucosamine-6-phosphate 2-epimerase: yhcJ (UTI89_C3653).
- N-Acetyl-D-glucosamine 6-phosphate => D-Glucosamine 6-phosphate. N-Acetyl-D-glucosamine 6-phosphate + H2O <=> D-Glucosamine 6-phosphate + Acetate (R02059, EC 3.5.1.25). Catalysed by N-acetylglucosamine-6-phosphate deacetylase: nagA (UTI89_C0671).
- N-Acetyl-D-glucosamine => N-Acetyl-D-glucosamine 6-phosphate. Protein N(pi)-phospho-L-histidine + N-Acetyl-D-glucosamine <=> Protein histidine + N-Acetyl-D-glucosamine 6-phosphate (R05199, EC 2.7.1.193). Catalysed by sugar PTS system EIIA component: crr (UTI89_C2751); N-acetylglucosamine PTS system EIICBA or EIICB component: nagE (UTI89_C0674).
- Chitin => Chitobiose. Chitin + H2O <=> Chitobiose + Chitin (R02334, EC 3.2.1.14). Catalysed by bifunctional chitinase/lysozyme: yheB.
- Chitobiose => N-Acetyl-D-glucosamine. Chitobiose + H2O <=> 2 N-Acetyl-D-glucosamine (R00022, EC 3.2.1.52). Catalysed by beta-N-acetylhexosaminidase: ycfO (UTI89_C1235).
- N-Acetylmuramic acid 6-phosphate <=> N-Acetyl-D-glucosamine 6-phosphate. (R)-Lactate + N-Acetyl-D-glucosamine 6-phosphate <=> N-Acetylmuramic acid 6-phosphate + H2O (R08555, EC 4.2.1.126). Catalysed by N-acetylmuramic acid 6-phosphate etherase: yfeU (UTI89_C2760).
- N-Acetylmuramate => N-Acetylmuramic acid 6-phosphate. N-Acetylmuramate + Protein N(pi)-phospho-L-histidine <=> N-Acetylmuramic acid 6-phosphate + Protein histidine (R08559, EC 2.7.1.192). Catalysed by sugar PTS system EIIA component: crr; N-acetylmuramic acid PTS system EIICB component: UTI89_C2761.
- alpha-D-Glucose 6-phosphate <=> beta-D-Fructose 6-phosphate (R02740, EC 5.3.1.9). Catalysed by glucose-6-phosphate isomerase: pgi (UTI89_C4593).
- alpha-D-Glucose 6-phosphate <=> D-Fructose 6-phosphate (R13199, EC 5.3.1.9). Catalysed by glucose-6-phosphate isomerase: pgi.
- D-Glucose 1-phosphate <=> ADP-glucose. ATP + D-Glucose 1-phosphate <=> Diphosphate + ADP-glucose (R00948, EC 2.7.7.27). Catalysed by glucose-1-phosphate adenylyltransferase: glgC (UTI89_C3939).
- D-Glucose 1-phosphate => dTDP-glucose. dTTP + D-Glucose 1-phosphate <=> Diphosphate + dTDP-glucose (R02328, EC 2.7.7.24). Catalysed by glucose-1-phosphate thymidylyltransferase: rfbA (UTI89_C2310), rffH (UTI89_C4345).
- D-Mannose => D-Mannose 6-phosphate. Protein N(pi)-phospho-L-histidine + D-Mannose <=> Protein histidine + D-Mannose 6-phosphate (R02630, EC 2.7.1.191). Catalysed by mannose PTS system EIIAB component: manX (UTI89_C2014); mannose PTS system EIIC component: manY (UTI89_C2015); mannose PTS system EIID component: manZ (UTI89_C2017).
- D-Fructose => D-Fructose 6-phosphate. ATP + D-Fructose <=> ADP + D-Fructose 6-phosphate (R00760, EC 2.7.1.4). Catalysed by fructokinase: yajF (UTI89_C0415), UTI89_C4202.
- D-Glucose => alpha-D-Glucose 6-phosphate. Protein N(pi)-phospho-L-histidine + D-Glucose <=> Protein histidine + alpha-D-Glucose 6-phosphate (R02738, EC 2.7.1.199). Catalysed by sugar PTS system EIIA component: crr; glucose PTS system EIICB or EIICBA component: UTI89_C1228; maltose/glucose PTS system EIICB component: malX (UTI89_C1809), UTI89_C3215; glucose PTS system EIICBA or EIICB component: UTI89_C4399.
- N-Acetyl-D-galactosamine => N-Acetyl-D-galactosamine 6-phosphate. N-Acetyl-D-galactosamine + Protein N(pi)-phospho-L-histidine <=> N-Acetyl-D-galactosamine 6-phosphate + Protein histidine (R08366, EC 2.7.1.-). Catalysed by N-acetylgalactosamine PTS system EIIA component: UTI89_C3565; N-acetylgalactosamine PTS system EIIB component: agaV (UTI89_C3562); N-acetylgalactosamine PTS system EIIC component: UTI89_C3563; N-acetylgalactosamine PTS system EIID component: UTI89_C3564.
- N-Acetyl-D-galactosamine 6-phosphate => D-Galactosamine 6-phosphate. N-Acetyl-D-galactosamine 6-phosphate + H2O <=> D-Galactosamine 6-phosphate + Acetate (R05168, EC 3.5.1.-). Catalysed by N-acetylgalactosamine-6-phosphate deacetylase: UTI89_C3566.
- D-Galactosamine => D-Galactosamine 6-phosphate. D-Galactosamine + Protein N(pi)-phospho-L-histidine <=> D-Galactosamine 6-phosphate + Protein histidine (R08367, EC 2.7.1.-). Catalysed by N-acetylgalactosamine PTS system EIIA component: UTI89_C3565; galactosamine PTS system EIIB component: agaB (UTI89_C3569); galactosamine PTS system EIIC component: agaC (UTI89_C3570); galactosamine PTS system EIID component: agaD (UTI89_C3571).

The pathway described above: Amino sugar and nucleotide sugar metabolism - Escherichia coli O18:K1:H7 UTI89 (UPEC)
KEGG pathway eci00520
Class: Metabolism > Glycan biosynthesis and metabolism

[Modules complete in this genome]
- UDP-Glc biosynthesis, Glc => UDP-Glc (M00549)
- UDP-Gal biosynthesis, Gal => UDP-Gal (M00554)
- UDP-GlcNAc biosynthesis, prokaryotes, Fru-6P => UDP-GlcNAc (M00909)
- UDP-MurNAc biosynthesis, Fru-6P => UDP-MurNAc (M00995)
- GDP-Man biosynthesis, Fru-6P => GDP-Man (M01000)
